One subsystem of SRR9221990.asm1 (Gibbons-Lab/2021_microbiome_course_data), a genome-scale metabolic model of an organism or community that the file does not name: 65 reactions and 2 genes.
The model file names no subsystems; reactions are grouped by the subsystem or pathway that their identifiers have in BiGG, VMH, KEGG or MetaCyc, so a group may be only a fragment of its pathway.

1. 4-aminobutyrate transport via diffusion (extracellular to periplasm)
   4-Aminobutanoate [extracellular space] <=> 4-Aminobutanoate [periplasm]
   Rhea 35035, 35036; MetaNetX MNXR94993

2. N-Acetyl-D-glucosamine transport via diffusion (extracellular to periplasm)
   N-Acetyl-D-glucosamine [extracellular space] <=> N-Acetyl-D-glucosamine [periplasm]
   MetaNetX MNXR95252

3. N-acetyl-D-mannosamine transport via diffusion (extracellular to periplasm)
   N-Acetyl-D-mannosamine [extracellular space] <=> N-Acetyl-D-mannosamine [periplasm]
   MetaNetX MNXR95277

4. Adenine transport via diffusion (extracellular to periplasm)
   Adenine [extracellular space] <=> Adenine [periplasm]
   MetaNetX MNXR95445

5. L-alanine transport via diffusion (extracellular to periplasm)
   L-Alanine [extracellular space] <=> L-Alanine [periplasm]
   MetaNetX MNXR95706

6. GlcNAc-anhMurNAc transport via diffusion (extracellular to periplasm)
   N-Acetyl-D-glucosamine(anhydrous)N-Acetylmuramic acid [extracellular space] <=> N-Acetyl-D-glucosamine(anhydrous)N-Acetylmuramic acid [periplasm]
   MetaNetX MNXR95839

7. Arbutin transport via diffusion (extracellular to periplasm)
   Arbutin [extracellular space] => Arbutin [periplasm]
   Rhea 35023, 35024; MetaNetX MNXR95933

8. L-asparagine transport via diffusion (extracellular to periplasm)
   L-Asparagine [extracellular space] <=> L-Asparagine [periplasm]
   MetaNetX MNXR96069

9. Beta-alanine transport via diffusion (extracellular to periplasm)
   Beta-Alanine [extracellular space] <=> Beta-Alanine [periplasm]
   MetaNetX MNXR95682

10. Calcium (Ca+2) transport via diffusion (extracellular to periplasm), EC 3.6.3.8
   Calcium [extracellular space] <=> Calcium [periplasm]
   Rhea 29671, 29672; MetaNetX MNXR96436

11. Cadmium (Cd+2) transport via diffusion (extracellular to periplasm)
   Cadmium [extracellular space] <=> Cadmium [periplasm]
   Rhea 28707, 28708; MetaNetX MNXR96499

12. Chitobiose transport via diffusion (extracellular to periplasm)
   N,N'-diacetylchitobiose [extracellular space] <=> N,N'-diacetylchitobiose [periplasm]
   MetaNetX MNXR138171

13. CO2 transport via diffusion (extracellular to periplasm)
   CO2 [extracellular space] <=> CO2 [periplasm]
   Genes: none (spontaneous)
   MetaNetX MNXR96810

14. Cytidine transport via diffusion (extracellular to periplasm)
   Cytidine [extracellular space] <=> Cytidine [periplasm]
   MetaNetX MNXR97043

15. 1,5-Diaminopentane transport via diffusion (extracellular to periplasm)
   1,5-Diaminopentane [extracellular space] <=> 1,5-Diaminopentane [periplasm]
   MetaNetX MNXR97147

16. D-serine transport via diffusion (extracellular to periplasm)
   D-Serine [extracellular space] <=> D-Serine [periplasm]
   Rhea 29455, 29456; MetaNetX MNXR97799

17. Iron (II) transport via diffusion (extracellular to periplasm)
   Fe2+ [extracellular space] <=> Fe2+ [periplasm]
   Rhea 28486, 28487; MetaNetX MNXR99505

18. Iron (III) transport via diffusion (extracellular to periplasm)
   Iron (Fe3+) [extracellular space] <=> Iron (Fe3+) [periplasm]
   Rhea 34971, 34972; MetaNetX MNXR99522

19. Formamide transport via diffusion extracellular to periplasm
   Formamide [extracellular space] <=> Formamide [periplasm]
   MetaNetX MNXR99611

20. Glycero-3-phosphocholine transport via diffusion (extracellular to periplasm)
   Sn-Glycero-3-phosphocholine [extracellular space] <=> Sn-Glycero-3-phosphocholine [periplasm]
   Rhea 32911, 32912; MetaNetX MNXR99874

21. Glycero-3-phosphoethanolamine transport via diffusion (extracellular to periplasm)
   Sn-Glycero-3-phosphoethanolamine [extracellular space] <=> Sn-Glycero-3-phosphoethanolamine [periplasm]
   MetaNetX MNXR99884

22. Glycerophoglycerol transport via diffusion (extracellular to periplasm)
   Glycerophosphoglycerol [extracellular space] <=> Glycerophosphoglycerol [periplasm]
   MetaNetX MNXR99886

23. Glycero-3-phospho-1-inositol transport via diffusion (extracellular to periplasm)
   Sn-Glycero-3-phospho-1-inositol [extracellular space] <=> Sn-Glycero-3-phospho-1-inositol [periplasm]
   Rhea 32915, 32916; MetaNetX MNXR99888

24. Glycerophosphserine transport via diffusion (extracellular to periplasm)
   Glycerophosphoserine [extracellular space] <=> Glycerophosphoserine [periplasm]
   MetaNetX MNXR99893

25. D-glucosamine transport via diffusion (extracellular to periplasm)
   D-Glucosamine [extracellular space] <=> D-Glucosamine [periplasm]
   MetaNetX MNXR100035

26. L-glutamine transport via diffusion (extracellular to periplasm)
   L-Glutamine [extracellular space] <=> L-Glutamine [periplasm]
   MetaNetX MNXR100259

27. Glycine betaine transport via diffusion (extracellular to periplasm)
   Glycine betaine [extracellular space] <=> Glycine betaine [periplasm]
   Rhea 28943, 28944; MetaNetX MNXR100317

28. Glycerol-2-phosphate transport via diffusion (extracellular to periplasm)
   Glycerol 2-phosphate [extracellular space] <=> Glycerol 2-phosphate [periplasm]
   MetaNetX MNXR100319

29. H2O transport via diffusion (extracellular to periplasm)
   H2O [extracellular space] <=> H2O [periplasm]
   Genes: none (spontaneous)
   Rhea 29667, 29668; MetaNetX MNXR98641

30. L-histidine transport via diffusion (extracellular to periplasm)
   L-Histidine [extracellular space] <=> L-Histidine [periplasm]
   MetaNetX MNXR100649

31. Hexanoate transport via diffusion (extracellular to periplasm)
   Hexanoate (n-C6:0) [extracellular space] <=> Hexanoate (n-C6:0) [periplasm]
   MetaNetX MNXR100750

32. Hypoxanthine transport via diffusion (extracellular to periplasm)
   Hypoxanthine [extracellular space] <=> Hypoxanthine [periplasm]
   MetaNetX MNXR100749

33. L-isoleucine transport via diffusion (extracellular to periplasm)
   L-Isoleucine [extracellular space] <=> L-Isoleucine [periplasm]
   MetaNetX MNXR100824

34. Inositol transport via diffusion (extracellular to periplasm)
   Myo-Inositol [extracellular space] <=> Myo-Inositol [periplasm]
   Rhea 32867, 32868; MetaNetX MNXR100848

35. L-lysine transport via diffusion (extracellular to periplasm)
   L-Lysine [extracellular space] <=> L-Lysine [periplasm]
   MetaNetX MNXR101269

36. D-mannose transport via diffusion (extracellular to periplasm)
   D-Mannose [extracellular space] <=> D-Mannose [periplasm]
   MetaNetX MNXR101402

37. Methanol transport via diffusion (extracellular to periplasm)
   Methanol [extracellular space] <=> Methanol [periplasm]
   Genes: none (spontaneous)
   Rhea 34871, 34872; MetaNetX MNXR101464

38. L-methionine transport via diffusion (extracellular to periplasm)
   L-Methionine [extracellular space] <=> L-Methionine [periplasm]
   MetaNetX MNXR101493

39. Magnesium (Mg+2) transport via diffusion (extracellular to periplasm)
   Magnesium [extracellular space] <=> Magnesium [periplasm]
   Genes: k141_62_65
   Rhea 29827, 29828; MetaNetX MNXR101507

40. Ammonia transport via diffusion (extracellular to periplasm)
   Ammonium [extracellular space] <=> Ammonium [periplasm]
   Genes: none (spontaneous)
   Rhea 28747, 28748; MetaNetX MNXR101950

41. Nitrate transport via diffusion (extracellular to periplasm)
   Nitrate [extracellular space] <=> Nitrate [periplasm]
   Rhea 34923, 34924; MetaNetX MNXR101992

42. Oxygen transport via diffusion (extracellular to periplasm)
   O2 [extracellular space] <=> O2 [periplasm]
   Genes: none (spontaneous)
   MetaNetX MNXR102090

43. Octanoate transport via diffusion (extracellular to periplasm)
   Octanoate (n-C8:0) [extracellular space] <=> Octanoate (n-C8:0) [periplasm]
   Rhea 29759, 29760; MetaNetX MNXR99126

44. Ornithine transport via diffusion (extracellular to periplasm)
   Ornithine [extracellular space] <=> Ornithine [periplasm]
   MetaNetX MNXR102223

45. Phenethylacetaldehyde transport via diffusion (extracellular to periplasm)
   Phenylacetaldehyde [extracellular space] <=> Phenylacetaldehyde [periplasm]
   MetaNetX MNXR102312

46. Phenethylamine transport via diffusion (extracellular to periplasm)
   Phenethylamine [extracellular space] <=> Phenethylamine [periplasm]
   Rhea 29743, 29744; MetaNetX MNXR102462

47. L-phenylalanine transport via diffusion (extracellular to periplasm)
   L-Phenylalanine [extracellular space] <=> L-Phenylalanine [periplasm]
   Rhea 27950, 27951; MetaNetX MNXR102637

48. L-Prolinylglycine transport via diffusion (extracellular to periplasm)
   L-Prolinylglycine [extracellular space] <=> L-Prolinylglycine [periplasm]
   MetaNetX MNXR103191

49. L-proline transport via diffusion (extracellular to periplasm)
   L-Proline [extracellular space] <=> L-Proline [periplasm]
   MetaNetX MNXR103213

50. Raffinose transport transport via diffusion extracellular to periplasm
   Raffinose [extracellular space] <=> Raffinose [periplasm]
   MetaNetX MNXR103418

51. Ribose transport via diffusion (extracellular to periplasm)
   D-Ribose [extracellular space] <=> D-Ribose [periplasm]
   MetaNetX MNXR104036

52. Shikimate transport via diffusion (extracellular to periplasm)
   Shikimate [extracellular space] <=> Shikimate [periplasm]
   MetaNetX MNXR104394

53. Sulfite transport via diffusion (extracellular to periplasm)
   Sulfite [extracellular space] <=> Sulfite [periplasm]
   MetaNetX MNXR104460

54. Spermidine transport via diffusion (extracellular to periplasm)
   Spermidine [extracellular space] <=> Spermidine [periplasm]
   Rhea 35039, 35040; MetaNetX MNXR104495

55. Sucrose transport transport via diffusion (extracellular to periplasm)
   Sucrose [extracellular space] <=> Sucrose [periplasm]
   MetaNetX MNXR104641

56. Sucrose transport via permease
   Sucrose [periplasm] => Sucrose [cytosol]
   Genes: k141_295_6
   MetaNetX MNXR104641

57. D Tagatose transport via diffusion extracellular to periplasm
   D-Tagatose [extracellular space] <=> D-Tagatose [periplasm]
   MetaNetX MNXR104707

58. Tetrathionate transport via diffusion extracellular to periplasm
   Tetrathionate [extracellular space] <=> Tetrathionate [periplasm]
   MetaNetX MNXR104796

59. Thymidine transport via diffusion (extracellular to periplasm)
   Thymidine [extracellular space] <=> Thymidine [periplasm]
   MetaNetX MNXR104821

60. L-threonine transport via diffusion (extracellular to periplasm)
   L-Threonine [extracellular space] <=> L-Threonine [periplasm]
   Rhea 35019, 35020; MetaNetX MNXR104852

61. L-tryptophan transport via diffusion (extracellular to periplasm)
   L-Tryptophan [extracellular space] <=> L-Tryptophan [periplasm]
   MetaNetX MNXR104949

62. L-tyrosine transport via diffusion (extracellular to periplasm)
   L-Tyrosine [extracellular space] <=> L-Tyrosine [periplasm]
   MetaNetX MNXR105002

63. Uric acid transport
   Urate [extracellular space] <=> Urate [periplasm]

64. Uracil transport via diffusion (extracellular to periplasm)
   Uracil [extracellular space] <=> Uracil [periplasm]
   Rhea 27318, 27319; MetaNetX MNXR105147

65. L-valine transport via diffusion (extracellular to periplasm)
   L-Valine [extracellular space] <=> L-Valine [periplasm]
   Rhea 29703, 29704; MetaNetX MNXR105190

Genes: k141_62_65, k141_295_6

Subsystem: Transport, Outer Membrane Porin